2702.337 (emmamglass/Gardnerella_Pangenome): Fatty acid biosynthesis
Organism: Gardnerella vaginalis
36 reactions and 5 genes.
The model file names no subsystems; reactions are grouped by the subsystem or pathway that their identifiers have in BiGG, VMH, KEGG or MetaCyc, so a group may be only a fragment of its pathway.
Gene identifiers with a prefix, such as gvh:HMPREF9231_0834, appear to be sequence matches in KEGG and can belong to other species.

1. Acyl-Coenzyme A Ligase (rxn37337_c), EC 6.2.1.3
   Palmitate + ATP + CoA -> Palmitoyl-CoA + PPi + AMP + H+  (cytosol)
   Genes: gvh:HMPREF9231_0834 or gvg:HMPREF0421_20805 or gvg:HMPREF0421_20952

2. ACCOACr (rxn38011_c), EC 6.4.1.2
   ATP + Acetyl-CoA + H2CO3 -> Malonyl-CoA + ADP + Phosphate + H+  (cytosol)
   Genes: gvg:HMPREF0421_21230

3. FabD (rxn30156_c), EC 2.3.1.39, 2.3.1.85, 2.3.1.86
   H+ + Malonyl-CoA + ACP <-> CoA + Malonyl-acyl-carrierprotein-  (cytosol)
   Genes: gvg:HMPREF0421_21228

4. 3-oxoacyl-[acyl-carrier-protein] synthase (rxn31276_c), EC 2.3.1.179, 2.3.1.180, 2.3.1.41
   Myristoyl-ACP + Malonyl-acyl-carrierprotein- <-> 3-oxohexadecanoyl-acp + CO2 + ACP  (cytosol)
   Genes: gvg:HMPREF0421_21228

5. (3R)-3-Hydroxypalmitoyl-[acyl-carrier-protein]:NADP+ oxidoreductase (rxn31257_c), EC 1.1.1.100, 2.3.1.85, 2.3.1.86
   R-3-hydroxypalmitoyl-acyl-carrierprotein- + NADP + 2 H+ <-> NADPH + 3-oxohexadecanoyl-acp  (cytosol)
   Genes: gvg:HMPREF0421_21228

6. Acetoacetyl-[Acyl-Carrier Protein] Synthase (rxn37965_c), EC 2.3.1.179, 2.3.1.180, 2.3.1.41
   Acetyl-ACP + Malonyl-acyl-carrierprotein- <-> Acetoacetyl-ACP + CO2 + ACP  (cytosol)
   Genes: gvg:HMPREF0421_21228

7. (3R)-3-Hydroxybutanoyl-[acyl-carrier protein]:NADP+ oxidoreductase (rxn31254_c), EC 1.1.1.100, 2.3.1.85, 2.3.1.86
   (R)-3-Hydroxybutanoyl-[acyl-carrier protein] + NADP <-> NADPH + Acetoacetyl-ACP  (cytosol)
   Genes: gvg:HMPREF0421_21228

8. 3-Oxoacyl-[Acyl-Carrier-Protein] Synthase Homolog (rxn30096_c), EC 2.3.1.-, 2.3.1.179, 2.3.1.41
   hexadecanoyl-acp + H+ + Malonyl-acyl-carrierprotein- <-> 3-Oxostearoyl-[acp] + CO2 + ACP  (cytosol)
   Genes: gvg:HMPREF0421_21228

9. Beta-Ketoacyl-Acp Synthetase (rxn38490_c), EC 2.3.1.179, 2.3.1.180, 2.3.1.41
   Dodecanoyl-ACP + Malonyl-acyl-carrierprotein- <-> CO2 + 3-oxotetradecanoyl-acp + ACP  (cytosol)
   Genes: gvg:HMPREF0421_21228

10. 3-Oxo-Meristoyl-[Acyl-Carrier Protein] Reductase (rxn38492_c), EC 1.1.1.100, 2.3.1.85, 2.3.1.86
   HMA + NADP <-> 3-oxotetradecanoyl-acp + NADPH  (cytosol)
   Genes: gvg:HMPREF0421_21228

11. 3-oxo-dodecanoyl-[acyl-carrier protein] synthase (rxn38487_c), EC 2.3.1.179, 2.3.1.180, 2.3.1.41
   Decanoyl-ACP + Malonyl-acyl-carrierprotein- <-> CO2 + 3-oxododecanoyl-acp + ACP  (cytosol)
   Genes: gvg:HMPREF0421_21228

12. 3-Oxo-Dodecanoyl-[Acyl-Carrier Protein] Reductase (rxn38489_c), EC 1.1.1.100, 2.3.1.85, 2.3.1.86
   D-3-Hydroxydodecanoyl-[acp] + NADP <-> 3-oxododecanoyl-acp + NADPH  (cytosol)
   Genes: gvg:HMPREF0421_21228

13. 3-oxo-decanoyl-[acyl-carrier protein] synthase (rxn38486_c), EC 2.3.1.179, 2.3.1.180, 2.3.1.41
   Octanoyl-ACP + Malonyl-acyl-carrierprotein- <-> 3-oxodecanoyl-acp + CO2 + ACP  (cytosol)
   Genes: gvg:HMPREF0421_21228

14. (3R)-3-Hydroxydecanoyl-[acyl-carrier-protein]:NADP+ oxidoreductase (rxn31255_c), EC 1.1.1.100, 2.3.1.85, 2.3.1.86
   (R)-3-Hydroxydecanoyl-[acyl-carrier protein] + NADP <-> NADPH + H+ + 3-oxodecanoyl-acp  (cytosol)
   Genes: gvg:HMPREF0421_21228

15. 3-oxoacyl-[acyl-carrier-protein] synthase III, beta-ketoacyl-ACP synthase III / 3-ketoacyl-acyl carrier protein synthase III (KAS III) (rxn31225_c), EC 2.3.1.179, 2.3.1.180, 2.3.1.38
   Acetyl-CoA + ACP <-> CoA + Acetyl-ACP  (cytosol)
   Genes: gvg:HMPREF0421_21228

16. 3-oxo-hexanoyl-[acyl-carrier protein] synthase (rxn38482_c), EC 2.3.1.179, 2.3.1.180, 2.3.1.41
   Butyryl-ACP + Malonyl-acyl-carrierprotein- <-> 3-Oxohexanoyl-[acp] + CO2 + ACP  (cytosol)
   Genes: gvg:HMPREF0421_21228

17. 3-Hydroxyhexanoyl-[Acyl-Carrier Protein] Reductase (rxn38484_c), EC 1.1.1.100, 2.3.1.85, 2.3.1.86
   NADP + D-3-Hydroxyhexanoyl-[acp] <-> NADPH + 3-Oxohexanoyl-[acp]  (cytosol)
   Genes: gvg:HMPREF0421_21228

18. 3-oxo-octanoyl-[acyl-carrier protein] synthase (rxn38485_c), EC 2.3.1.179, 2.3.1.180, 2.3.1.41
   H+ + Hexanoyl-ACP + Malonyl-acyl-carrierprotein- <-> CO2 + 3-oxooctanoyl-acp + ACP  (cytosol)
   Genes: gvg:HMPREF0421_21228

19. (3R)-3-Hydroxyoctanoyl-[acyl-carrier-protein]:NADP+ oxidoreductase (rxn31256_c), EC 1.1.1.100, 2.3.1.85, 2.3.1.86
   (R)-3-Hydroxyoctanoyl-[acyl-carrier protein] + NADP <-> 3-oxooctanoyl-acp + NADPH + H+  (cytosol)
   Genes: gvg:HMPREF0421_21228

20. 3-oxoacyl-[acyl-carrier-protein] reductase (rxn30175_c), EC 1.1.1.100
   NADPH + H+ + 3-Oxostearoyl-[acp] <-> NADP + 3-Hydroxystearoyl-[acp]  (cytosol)
   Genes: gvg:HMPREF0421_21228

21. 3-Hydroxyacyl-Thioester Dehydratase (rxn30140_c), EC 4.2.1.-
   3-Hydroxystearoyl-[acp] <-> (2E)-Octadecenoyl-[acp] + H2O  (cytosol)
   Genes: gvg:HMPREF0421_21228

22. Trans-Octadec-2-Enoyl-[Acyl-Carrier-Protein] Reductase (rxn25720_c), EC 1.3.1.-, 1.3.1.9
   Stearoyl-[acyl-carrier protein] + NAD <-> NADH + H+ + (2E)-Octadecenoyl-[acp]  (cytosol)
   Genes: gvg:HMPREF0421_21228

23. Trans Dodec-2-Enoyl-[Acp] Reductase (rxn25749_c), EC 1.3.1.9, 2.3.1.86
   Dodecanoyl-ACP + NAD <-> (2E)-Dodecenoyl-[acp] + NADH + 2 H+  (cytosol)
   Genes: gvg:HMPREF0421_21228

24. Fatty-Acid Synthase (rxn31325_c), EC 2.3.1.85, 2.3.1.86, 4.2.1.58
   D-3-Hydroxydodecanoyl-[acp] <-> H2O + (2E)-Dodecenoyl-[acp]  (cytosol)
   Genes: gvg:HMPREF0421_21228

25. 2enoyl-acp reductase (c10:0) (rxn31272_c), EC 1.3.1.9, 2.3.1.86
   Decanoyl-ACP + NAD <-> (2E)-Decenoyl-[acp] + NADH + 2 H+  (cytosol)
   Genes: gvg:HMPREF0421_21228

26. Fatty-Acid Synthase (rxn31324_c), EC 2.3.1.85, 2.3.1.86, 4.2.1.58
   (R)-3-Hydroxydecanoyl-[acyl-carrier protein] <-> H2O + H+ + (2E)-Decenoyl-[acp]  (cytosol)
   Genes: gvg:HMPREF0421_21228

27. Fatty-Acid Synthase (rxn31323_c), EC 2.3.1.85, 2.3.1.86, 4.2.1.58
   (R)-3-Hydroxyoctanoyl-[acyl-carrier protein] <-> (2E)-Octenoyl-[acp] + H2O  (cytosol)
   Genes: gvg:HMPREF0421_21228

28. Trans Oct-2-Enoyl-[Acp] Reductase (rxn25746_c), EC 1.3.1.9, 2.3.1.86
   Octanoyl-ACP + NAD <-> NADH + H+ + (2E)-Octenoyl-[acp]  (cytosol)
   Genes: gvg:HMPREF0421_21228

29. Fatty-Acid Synthase (rxn31326_c), EC 2.3.1.85, 2.3.1.86, 4.2.1.59
   HMA <-> (2E)-Tetradecenoyl-[acp] + H2O  (cytosol)
   Genes: gvg:HMPREF0421_21228

30. C-acyltransferase(decarboxylating, oxoacyl- and enoyl-reducing) (rxn31275_c), EC 1.3.1.9, 2.3.1.86
   NAD + Myristoyl-ACP <-> NADH + 2 H+ + (2E)-Tetradecenoyl-[acp]  (cytosol)
   Genes: gvg:HMPREF0421_21228

31. 2enoyl-acp reductase (c16:0) (rxn31277_c), EC 1.3.1.9, 2.3.1.86
   NAD + hexadecanoyl-acp <-> (2E)-Hexadecenoyl-[acp] + NADH + H+  (cytosol)
   Genes: gvg:HMPREF0421_21228

32. Fatty-Acid Synthase (rxn31327_c), EC 2.3.1.85, 2.3.1.86, 4.2.1.61
   2 H+ + R-3-hydroxypalmitoyl-acyl-carrierprotein- <-> H2O + (2E)-Hexadecenoyl-[acp]  (cytosol)
   Genes: gvg:HMPREF0421_21228

33. Trans Hex-2-Enoyl-[Acp]-Reductase (rxn25745_c), EC 1.3.1.9, 2.3.1.86
   Hexanoyl-ACP + NAD <-> (2E)-Hexenoyl-[acp] + NADH + H+  (cytosol)
   Genes: gvg:HMPREF0421_21228

34. Fatty-Acid Synthase (rxn31322_c), EC 2.3.1.85, 2.3.1.86, 4.2.1.58
   D-3-Hydroxyhexanoyl-[acp] <-> H2O + (2E)-Hexenoyl-[acp]  (cytosol)
   Genes: gvg:HMPREF0421_21228

35. 2enoyl-acp reductase (c4:0) (rxn31253_c), EC 1.3.1.9, 2.3.1.86
   Butyryl-ACP + NAD <-> But-2-enoyl-[acyl-carrier protein] + NADH + 2 H+  (cytosol)
   Genes: gvg:HMPREF0421_21228

36. Crotonoyl-[Acyl-Carrier-Protein] Hydratase (rxn31321_c), EC 4.2.1.58
   (R)-3-Hydroxybutanoyl-[acyl-carrier protein] <-> H2O + But-2-enoyl-[acyl-carrier protein]  (cytosol)
   Genes: gvg:HMPREF0421_21228